Sulfur metabolism in Pseudomonas putida KT2440
Subsystem of m9-EX_glc_e:7.44Context_Model (extrevaro/e-merlin), a genome-scale metabolic model of Pseudomonas putida KT2440. It holds 5 reactions and 6 genes.
The model file names no subsystems; reactions are grouped by the subsystem or pathway that their identifiers have in BiGG, VMH, KEGG or MetaCyc, so a group may be only a fragment of its pathway.

1. Adenosine 5'-phosphosulfate reductase; (APSR), EC 1.8.4.10
   Adenosine 5'-phosphosulfate + Reduced thioredoxin => AMP C10H12N5O7P + 2 H+ + Sulfite + Oxidized thioredoxin  (cytosol)
   Genes: (PP_0510 and PP_2328) or (PP_2328 and PP_5069) or (PP_2328 and PP_5215)

2. FMNH2 dependent monooxygenase  pentanesulfonate (FDMO5)
   Reduced FMN + O2 + Pentanesulfonate => FMN C17H19N4O9P + H2O + H+ + Pentanal + Sulfite  (cytosol)
   Genes: PP_0238

3. FMNH2 dependent dimethylsulfone monooxygenase (FDMO7)
   Dimethyl sulfone + 2 Reduced FMN + 2 O2 => Formaldehyde + 2 FMN C17H19N4O9P + 2 H2O + H+ + Methanesulfonate  (cytosol)
   Genes: PP_2765

4. FMNH2 dependent monooxygenase (FDMOtau)
   Reduced FMN + O2 + Taurine C2H7NO3S => Aminoacetaldehyde + FMN C17H19N4O9P + H2O + H+ + Sulfite  (cytosol)
   Genes: PP_0238

5. Aminoacetaldehyde oxidation (ALDD31)
   Aminoacetaldehyde + H2O + NAD+ => Glycine + 2 H+ + NADH  (cytosol)